AGORA2 Escherichia coli S88: Glyoxylate and dicarboxylate metabolism
Organism: Escherichia coli S88
14 reactions and 24 genes.

1. Formate Dehydrogenase (FDH), EC 1.2.1.2
   Formate + NAD+ → CO2 + NADH  (cytosol)
   Genes: ECS88_RS09065 or (ECS88_RS09055 or ECS88_RS09050) or ECS88_RS09060 or ECS88_RS09175 or ECS88_RS23295 or ECS88_RS23285 or ECS88_RS23290 or ECS88_RS23305

2. Glycolaldehyde dehydrogenase (GCALDDr), EC 1.2.1.21
   glycolaldehyde + H2O + NAD+ ⇌ glycolate + 2 H+ + NADH  (cytosol)
   Genes: ECS88_RS08750

3. Glycolate oxidase (GLYCTO1), EC 1.1.3.15
   glycolate + O2 → glyoxylate + Hydrogen peroxide  (cytosol)
   Genes: ECS88_RS18205 and unknown gene

4. glyoxalate carboligase (GLXCL), EC 4.1.1.47
   2 glyoxylate + H+ → 2-Hydroxy-3-oxopropanoate + CO2  (cytosol)
   Genes: ECS88_RS03480

5. hydroxypyruvate isomerase (HPYRI), EC 5.3.1.22
   3-hydroxypyruvate ⇌ 2-Hydroxy-3-oxopropanoate  (cytosol)
   Genes: ECS88_RS16450 or ECS88_RS03485

6. tartronate semialdehyde reductase irreversible (TRSAR)
   2-Hydroxy-3-oxopropanoate + H+ + NADH → D-glycerate + NAD+  (cytosol)
   Genes: ECS88_RS03490 or ECS88_RS19030

7. tartronate semialdehyde reductase, NADP (TRSARry), EC 1.1.1.60
   2-Hydroxy-3-oxopropanoate + H+ + NADPH ⇌ D-glycerate + NADP+  (cytosol)
   Genes: ECS88_RS03490 or ECS88_RS19030

8. Glyoxylate synthase, reversible (GLXS), EC 2.3.3.9
   CoA + H+ + L-malate ⇌ Acetyl-CoA + glyoxylate + H2O  (cytosol)
   Genes: 585035.6.3283_45.peg or 585035.6.4380_44.peg

9. Glycolate oxidase (GLYCTO2), EC 1.1.3.15
   glycolate + Ubiquinone-8 → glyoxylate + Ubiquinol-8  (cytosol)
   Genes: ECS88_RS18200 and ECS88_RS18205 and ECS88_RS18195

10. Glycolate oxidase (GLYCTO3), EC 1.1.3.15
   glycolate + Menaquinone 8 → glyoxylate + Menaquinol 8  (cytosol)
   Genes: ECS88_RS18195 and ECS88_RS18205 and ECS88_RS18200

11. Glycolate oxidase (GLYCTO4), EC 1.1.3.15
   2-Demethylmenaquinone 8 + glycolate → 2-Demethylmenaquinol 8 + glyoxylate  (cytosol)
   Genes: ECS88_RS18200 and ECS88_RS18195 and ECS88_RS18205

12. lacaldehyde reductase (S-propane-1,2-diol forming) (LCARS), EC 1.1.1.77
   H+ + (S)-lactaldehyde + NADH ⇌ (S)-propane-1,2-diol + NAD+  (cytosol)
   Genes: ECS88_RS16745

13. Phosphoglycolate Phosphatase (PGLYCP), EC 3.1.3.18
   2-phosphonatoglycolate(3-) + H2O → glycolate + phosphate  (cytosol)
   Genes: ECS88_RS20360

14. L(+)-tartrate dehydratase (TARTD), EC 4.2.1.32
   L-tartrate → H2O + Oxaloacetate  (cytosol)
   Genes: ECS88_RS18730 or ECS88_RS18725